623.0 (lanl/friendlyNets): Citrate cycle (TCA cycle)
Organism: Shigella flexneri
11 reactions and 13 genes.
The model file names no subsystems; reactions are grouped by the subsystem or pathway that their identifiers have in BiGG, VMH, KEGG or MetaCyc, so a group may be only a fragment of its pathway.

1. (S)-malate:NAD+ oxidoreductase, EC 1.1.1.299, 1.1.1.37
   NAD + L-Malate <-> NADH + Oxaloacetate + H+  (cytosol)
   Genes: QKW73805.1

2. acetyl-CoA:oxaloacetate C-acetyltransferase (thioester-hydrolysing), EC 2.3.3.1, 2.3.3.16, 2.3.3.3
   H2O + Acetyl-CoA + Oxaloacetate -> CoA + H+ + Citrate  (cytosol)
   Genes: QKW75962.1

3. citrate hydro-lyase (cis-aconitate-forming), EC 4.2.1.3, 4.2.1.4
   Citrate <-> H2O + cis-Aconitate  (cytosol)
   Genes: QKW72747.1 or QKW76010.1 or QKW75363.1

4. isocitrate hydro-lyase (cis-aconitate-forming), EC 4.2.1.3
   Isocitrate <-> cis-Aconitate + H2O  (cytosol)
   Genes: QKW72747.1 or QKW76010.1 or QKW75363.1

5. Succinate:CoA ligase (ADP-forming), EC 6.2.1.5
   ATP + CoA + Succinate -> ADP + Phosphate + Succinyl-CoA  (cytosol)
   Genes: QKW75971.1 and QKW75970.1

6. succinyl-CoA:enzyme N6-(dihydrolipoyl)lysine S-succinyltransferase, EC 2.3.1.61
   Succinyl-CoA + Dihydrolipoamide <-> CoA + S-Succinyldihydrolipoamide  (cytosol)
   Genes: QKW75969.1

7. 3-Carboxy-1-hydroxypropyl-ThPP:lipoamde, EC 1.2.4.2
   3-Carboxy-1-hydroxypropyl-ThPP + Lipoamide <-> S-Succinyldihydrolipoamide + TPP  (cytosol)
   Genes: QKW75968.1

8. 2-Oxoglutarate:Thiamin diphosphate 2-oxidoreductase(decarboxylating, EC 1.2.4.2
   2-Oxoglutarate + TPP + H+ -> CO2 + 3-Carboxy-1-hydroxypropyl-ThPP  (cytosol)
   Genes: QKW75968.1

9. (S)-malate hydro-lyase (fumarate-forming), EC 4.2.1.2
   L-Malate <-> H2O + Fumarate  (cytosol)
   Genes: QKW75155.1 or QKW72933.1 or QKW75156.1

10. Isocitrate:NADP+ oxidoreductase (decarboxylating), EC 1.1.1.42
   NADP + Isocitrate <-> NADPH + H+ + Oxalosuccinate  (cytosol)
   Genes: QKW75480.1

11. oxalosuccinate carboxy-lyase (2-oxoglutarate-forming), EC 1.1.1.42, 4.1.1.-
   Oxalosuccinate + H+ -> 2-Oxoglutarate + CO2  (cytosol)
   Genes: QKW75480.1

Genes: QKW75480.1, QKW75968.1, QKW75969.1, QKW73805.1, QKW75971.1, QKW75970.1, QKW75155.1, QKW72933.1, QKW75156.1, QKW72747.1, QKW76010.1, QKW75363.1, QKW75962.1